Alanine and aspartate metabolism in Desulfitobacterium hafniense Y51
Subsystem of AGORA2 Desulfitobacterium hafniense Y51, a genome-scale metabolic model of Desulfitobacterium hafniense Y51, version 2.01. It holds 10 reactions and 12 genes.

1. Alanine glyoxylate aminotransferase (irreversible) (AGTi), EC 2.6.1.44
   L-alanine + glyoxylate → Glycine + Pyruvate  (cytosol)
   Genes: DSY_RS06855 and unknown gene

2. Alanine dehydrogenase (EC 1.4.1.1) (ALAD_R)
   L-alanine + H2O + NAD+ ⇌ H+ + NADH + Ammonium + Pyruvate  (cytosol)
   Genes: DSY_RS05315

3. Alanine Racemase (ALAR), EC 5.1.1.1
   L-alanine ⇌ D-alanine  (cytosol)
   Genes: DSY_RS21370 or DSY_RS26245

4. D-alanine--D-alanine ligase (EC 6.3.2.4) (ALAALA)
   2 D-alanine + ATP → ADP + D-Alanyl-D-alanine + H+ + phosphate  (cytosol)

5. L-Asparagine Amidohydrolase / Cyanoamino Acid Metabolism / Nitrogen Metabolism Ec:3.5.1.1 Ec:3.5.1.38 (r0127)
   L-asparagine + H2O → L-aspartate + Ammonium  (cytosol)
   Genes: DSY_RS10110

6. Argininosuccinate Synthase (ARGSS), EC 6.3.4.5
   L-aspartate + ATP + L-citrulline → AMP + N(omega)-(L-Arginino)succinate + H+ + Diphosphate  (cytosol)
   Genes: DSY_RS04240

7. Argininosuccinate Lyase (ARGSL), EC 4.3.2.1
   N(omega)-(L-Arginino)succinate ⇌ L-arginine + Fumarate  (cytosol)
   Genes: DSY_RS04245

8. Aspartate oxidase (ASPO9)
   L-aspartate + FAD → FADH2 + H+ + Iminoaspartate  (cytosol)

9. L-aspartase (ASPT), EC 4.3.1.1
   L-aspartate → Fumarate + Ammonium  (cytosol)
   Genes: DSY_RS16980

10. Aspartate Transaminase (ASPTA), EC 2.6.1.1
   2-Oxoglutarate + L-aspartate ⇌ L-glutamate + Oxaloacetate  (cytosol)
   Genes: DSY_RS25425 or DSY_RS06500 or DSY_RS09515 or DSY_RS06930